Pentose phosphate pathway in Campylobacter showae CSUNSWCD
Subsystem of AGORA2 Campylobacter showae CSUNSWCD, a genome-scale metabolic model of Campylobacter showae CSUNSWCD, version 2.01. It holds 7 reactions and 6 genes.

1. Sedoheptulose 1,7-bisphosphate D-glyceraldehyde-3-phosphate-lyase, EC 4.1.2.13
   Sedoheptulose 1,7-bisphosphate <-> Dihydroxyacetone phosphate + D-Erythrose 4-phosphate  (cytosol)
   Genes: g.25852.CDS.2179

2. Transaldolase, EC 2.2.1.2
   Glyceraldehyde 3-phosphate + Sedoheptulose 7-phosphate <-> D-Erythrose 4-phosphate + D-Fructose 6-phosphate  (cytosol)
   Genes: 1244083.3.1483_41.peg

3. Transketolase, EC 2.2.1.1
   D-Erythrose 4-phosphate + D-xylulose 5-phosphate(2-) <-> D-Fructose 6-phosphate + Glyceraldehyde 3-phosphate  (cytosol)
   Genes: 1244083.3.1284_42.peg

4. Transketolase, EC 2.2.1.1
   alpha-D-Ribose 5-phosphate + D-xylulose 5-phosphate(2-) <-> Glyceraldehyde 3-phosphate + Sedoheptulose 7-phosphate  (cytosol)
   Genes: 1244083.3.1284_42.peg

5. Phosphoribosylpyrophosphate Synthetase, EC 2.7.6.1
   ATP + alpha-D-Ribose 5-phosphate <-> AMP + H+ + 5-Phospho-alpha-D-ribose 1-diphosphate  (cytosol)
   Genes: g.25852.CDS.2275

6. Ribose-5-Phosphate Isomerase, EC 5.3.1.6
   alpha-D-Ribose 5-phosphate <-> D-ribulose 5-phosphate(2-)  (cytosol)
   Genes: 1244083.3.735_40.peg

7. Ribulose 5-Phosphate 3-Epimerase, EC 5.1.3.1
   D-ribulose 5-phosphate(2-) <-> D-xylulose 5-phosphate(2-)  (cytosol)
   Genes: g.25852.CDS.1641